Phycisphaera-mikurensis (paromita98/RECONSTRUCTION-OF-GENOME-SCALE-METABOLIC-MODEL): m-cresol degradation
Organism: Phycisphaera mikurensis
5 reactions and 1 gene.

1. Phenylethylalcohol:NAD+ oxidoreductase (rxn01902_c0), EC 1.1.1.1
   NAD + 2-phenylethanol <-> H+ + NADH + alpha-Tolualdehyde  (cytosol)

2. 4-Hydroxyphenylethanol:NAD+ oxidoreductase (rxn02996_c0), EC 1.1.1.1
   NAD + Tyrosol <-> H+ + NADH + 4-Hydroxyphenylacetaldehyde  (cytosol)

3. p-Methylbenzaldehyde:NADP+ oxidoreductase (rxn03601_c0), EC 1.2.1.28
   H2O + NADP + p-Tolualdehyde <-> 2 H+ + NADPH + Toluate  (cytosol)
   Genes: NC_017080_1_3040676_3042100

4. rxn03934 (rxn03934_c0), EC 1.2.1.28
   H2O + NADP + o-Tolualdehyde <-> 2 H+ + NADPH + o-Toluate  (cytosol)
   Genes: NC_017080_1_3040676_3042100

5. rxn03935 (rxn03935_c0), EC 1.2.1.28
   H2O + NADP + m-Tolualdehyde <-> 2 H+ + NADPH + m-toluate  (cytosol)
   Genes: NC_017080_1_3040676_3042100